One subsystem of faecalibacterium_taiwanense (brovolia/bacmodel), a genome-scale metabolic model of Faecalibacterium taiwanense: 35 reactions and 7 genes.

- H+ + NADH + But-2-enoyl-[acyl-carrier protein] => NAD + Butyryl-ACP in the cytosol. Butyryl-[acyl-carrier protein]:malonyl-CoA C-acyltransferase(decarboxylating, oxoacyl- and enoyl-reducing) (EC 1.3.1.9), encoded by scaffold2_size492260_162.
- H+ + Butyryl-ACP + Malonyl-acyl-carrierprotein- => CO2 + 3-Oxohexanoyl-[acp] + ACP in the cytosol. butyryl-[acyl-carrier protein]:malonyl-[acyl-carrier-protein] C-acyltransferase (decarboxylating) (EC 2.3.1.179, 2.3.1.41), encoded by scaffold2_size492260_158 or scaffold2_size492260_163.
- NADP + D-3-Hydroxyhexanoyl-[acp] <=> H+ + NADPH + 3-Oxohexanoyl-[acp] in the cytosol. (3R)-3-Hydroxyhexanoyl-[acyl-carrier-protein]:NADP+ oxidoreductase (EC 1.1.1.100), encoded by scaffold2_size492260_159.
- Acetyl-CoA + ACP <=> CoA + Acetyl-ACP in the cytosol. acetyl-CoA:[acyl-carrier-protein] S-acetyltransferase (EC 2.3.1.180), encoded by scaffold2_size492260_163.
- H+ + Malonyl-acyl-carrierprotein- + Acetyl-ACP => CO2 + Acetoacetyl-ACP + ACP in the cytosol. Acyl-[acyl-carrier-protein]:malonyl-[acyl-carrier-protein] C-acyltransferase (decarboxylating) (EC 2.3.1.179, 2.3.1.41), encoded by scaffold2_size492260_158 or scaffold2_size492260_163.
- NADP + (R)-3-Hydroxybutanoyl-[acyl-carrier protein] <=> H+ + NADPH + Acetoacetyl-ACP in the cytosol. (3R)-3-Hydroxybutanoyl-[acyl-carrier protein]:NADP+ oxidoreductase (EC 1.1.1.100), encoded by scaffold2_size492260_159.
- Malonyl-CoA + ACP => CoA + Malonyl-acyl-carrierprotein- in the cytosol. Malonyl-CoA:[acyl-carrier-protein] S-malonyltransferase (EC 2.3.1.39), no gene assigned.
- H+ + Octanoyl-ACP + Malonyl-acyl-carrierprotein- => CO2 + 3-oxodecanoyl-acp + ACP in the cytosol. Octanoyl-[acyl-carrier protein]:malonyl-[acyl-carrier-protein] C-acyltransferase (decarboxylating) (EC 2.3.1.179, 2.3.1.41), encoded by scaffold2_size492260_158 or scaffold2_size492260_163.
- H+ + NADPH + 3-oxodecanoyl-acp => NADP + (R)-3-Hydroxydecanoyl-[acyl-carrier protein] in the cytosol. (3R)-3-Hydroxydecanoyl-[acyl-carrier-protein]:NADP+ oxidoreductase (EC 1.1.1.100), encoded by scaffold2_size492260_159.
- (R)-3-Hydroxydecanoyl-[acyl-carrier protein] <=> H2O + (2E)-Decenoyl-[acp] in the cytosol. (3R)-3-Hydroxybutanoyl-[acyl-carrier-protein] hydro-lyase (EC 4.2.1.59), no gene assigned.
- H+ + NADH + (2E)-Decenoyl-[acp] => NAD + Decanoyl-ACP in the cytosol. Decanoyl-[acyl-carrier protein]:malonyl-CoA C-acyltransferase(decarboxylating, oxoacyl- and enoyl-reducing) (EC 1.3.1.9), encoded by scaffold2_size492260_162.
- H+ + Decanoyl-ACP + Malonyl-acyl-carrierprotein- => CO2 + 3-oxododecanoyl-acp + ACP in the cytosol. Decanoyl-[acyl-carrier protein]:malonyl-[acyl-carrier-protein] C-acyltransferase (decarboxylating) (EC 2.3.1.179, 2.3.1.41), encoded by scaffold2_size492260_158 or scaffold2_size492260_163.
- NADP + D-3-Hydroxydodecanoyl-[acp] <=> H+ + NADPH + 3-oxododecanoyl-acp in the cytosol. (3R)-3-Hydroxydodecanoyl-[acyl-carrier-protein]:NADP+ oxidoreductase (EC 1.1.1.100), encoded by scaffold2_size492260_159.
- H+ + NADPH + (2E)-Decenoyl-[acp] => NADP + Decanoyl-ACP in the cytosol. Decanoyl-[acyl-carrier protein]:malonyl-CoA C-acyltransferase(decarboxylating, oxoacyl- and enoyl-reducing and thioester-hydrolysing) (EC 1.3.1.10, 1.3.1.104, 1.3.1.39), encoded by scaffold2_size492260_162.
- H+ + Myristoyl-ACP + Malonyl-acyl-carrierprotein- => CO2 + 3-oxohexadecanoyl-acp + ACP in the cytosol. Tetradecanoyl-[acyl-carrier protein]:malonyl-[acyl-carrier-protein] C-acyltransferase (decarboxylating) (EC 2.3.1.179, 2.3.1.41), encoded by scaffold2_size492260_158 or scaffold2_size492260_163.
- NADP + R-3-hydroxypalmitoyl-acyl-carrierprotein- <=> H+ + NADPH + 3-oxohexadecanoyl-acp in the cytosol. (3R)-3-Hydroxypalmitoyl-[acyl-carrier-protein]:NADP+ oxidoreductase (EC 1.1.1.100), encoded by scaffold2_size492260_159.
- H+ + Dodecanoyl-ACP + Malonyl-acyl-carrierprotein- => CO2 + 3-oxotetradecanoyl-acp + ACP in the cytosol. dodecanoyl-[acyl-carrier-protein]:malonyl-[acyl-carrier-protein] C-acyltransferase (decarboxylating) (EC 2.3.1.179, 2.3.1.41), encoded by scaffold2_size492260_158 or scaffold2_size492260_163.
- NADP + HMA <=> H+ + NADPH + 3-oxotetradecanoyl-acp in the cytosol. (3R)-3-Hydroxytetradecanoyl-[acyl-carrier-protein]:NADP+ oxidoreductase (EC 1.1.1.100), encoded by scaffold2_size492260_159.
- H+ + Hexanoyl-ACP + Malonyl-acyl-carrierprotein- => CO2 + 3-oxooctanoyl-acp + ACP in the cytosol. hexanoyl-[acyl-carrier protein]:malonyl-[acyl-carrier-protein] C-acyltransferase (decarboxylating) (EC 2.3.1.179, 2.3.1.41), encoded by scaffold2_size492260_158 or scaffold2_size492260_163.
- NADP + (R)-3-Hydroxyoctanoyl-[acyl-carrier protein] <=> H+ + NADPH + 3-oxooctanoyl-acp in the cytosol. (3R)-3-Hydroxyoctanoyl-[acyl-carrier-protein]:NADP+ oxidoreductase (EC 1.1.1.100), encoded by scaffold2_size492260_159.
- H+ + NADH + (2E)-Dodecenoyl-[acp] => NAD + Dodecanoyl-ACP in the cytosol. Dodecanoyl-[acyl-carrier protein]:malonyl-CoA C-acyltransferase(decarboxylating, oxoacyl- and enoyl-reducing) (EC 1.3.1.9), encoded by scaffold2_size492260_162.
- H2O + Dodecanoyl-ACP => H+ + ACP + ddca in the cytosol. Dodecanoyl-[acyl-carrier-protein] hydrolase (EC 3.1.2.21), encoded by scaffold2_size492260_375 or scaffold4_size319973_183 or scaffold4_size319973_290.
- D-3-Hydroxyhexanoyl-[acp] <=> H2O + (2E)-Hexenoyl-[acp] in the cytosol. (3R)-3-Hydroxybutanoyl-[acyl-carrier-protein] hydro-lyase (EC 4.2.1.59), no gene assigned.
- H+ + NADH + (2E)-Hexenoyl-[acp] => NAD + Hexanoyl-ACP in the cytosol. Hexanoyl-[acyl-carrier protein]:malonyl-CoA C-acyltransferase(decarboxylating, oxoacyl- and enoyl-reducing) (EC 1.3.1.9), encoded by scaffold2_size492260_162.
- H+ + NADPH + (2E)-Hexenoyl-[acp] => NADP + Hexanoyl-ACP in the cytosol. Hexanoyl-[acyl-carrier protein]:oxoacyl- and enoyl-reducing and thioester-hydrolysing) (EC 1.3.1.10, 1.3.1.104, 1.3.1.39), encoded by scaffold2_size492260_162.
- R-3-hydroxypalmitoyl-acyl-carrierprotein- <=> H2O + (2E)-Hexadecenoyl-[acp] in the cytosol. (3R)-3-Hydroxypalmitoyl-[acyl-carrier-protein] hydro-lyase (EC 4.2.1.59), no gene assigned.
- H+ + NADH + (2E)-Hexadecenoyl-[acp] => NAD + hexadecanoyl-acp in the cytosol. Hexadecanoyl-[acyl-carrier protein]:malonyl-CoA C-acyltransferase(decarboxylating, oxoacyl- and enoyl-reducing) (EC 1.3.1.9), encoded by scaffold2_size492260_162.
- H+ + NADPH + (2E)-Hexadecenoyl-[acp] => NADP + hexadecanoyl-acp in the cytosol. Hexadecanoyl-[acyl-carrier protein:malonyl-CoA C-acyltransferase(decarboxylating, oxoacyl- and enoyl-reducing and thioester-hydrolysing) (EC 1.3.1.10, 1.3.1.104, 1.3.1.39), encoded by scaffold2_size492260_162.
- (R)-3-Hydroxyoctanoyl-[acyl-carrier protein] => H2O + (2E)-Octenoyl-[acp] in the cytosol. (3R)-3-Hydroxybutanoyl-[acyl-carrier-protein] hydro-lyase (EC 4.2.1.59), no gene assigned.
- H+ + NADH + (2E)-Octenoyl-[acp] => NAD + Octanoyl-ACP in the cytosol. Octanoyl-[acyl-carrier protein]:malonyl-CoA C-acyltransferase(decarboxylating, oxoacyl- and enoyl-reducing) (EC 1.3.1.9), encoded by scaffold2_size492260_162.
- H+ + NADPH + (2E)-Octenoyl-[acp] => NADP + Octanoyl-ACP in the cytosol. Octanoyl-[acyl-carrier protein]:malonyl-CoA C-acyltransferase(decarboxylating, oxoacyl- and enoyl-reducing and thioester-hydrolysing) (EC 1.3.1.10, 1.3.1.104, 1.3.1.39), encoded by scaffold2_size492260_162.
- HMA <=> H2O + (2E)-Tetradecenoyl-[acp] in the cytosol. (3R)-3-Hydroxypalmitoyl-[acyl-carrier-protein] hydro-lyase (EC 4.2.1.59), no gene assigned.
- H+ + NADH + (2E)-Tetradecenoyl-[acp] => NAD + Myristoyl-ACP in the cytosol. Tetradecanoyl-[acyl-carrier protein]:malonyl-CoA C-acyltransferase(decarboxylating, oxoacyl- and enoyl-reducing) (EC 1.3.1.9), encoded by scaffold2_size492260_162.
- H+ + NADPH + (2E)-Tetradecenoyl-[acp] => NADP + Myristoyl-ACP in the cytosol. Tetradecanoyl-[acyl-carrier protein]:malonyl-CoA C-acyltransferase(decarboxylating, oxoacyl- and enoyl-reducing and thioester-hydrolysing) (EC 1.3.1.10, 1.3.1.104, 1.3.1.39), encoded by scaffold2_size492260_162.
- H+ + NADPH + (2E)-Dodecenoyl-[acp] => NADP + Dodecanoyl-ACP in the cytosol. Dodecanoyl-[acyl-carrier protein]: malonyl-CoA C-acyltransferase(decarboxylating, oxoacyl- and enoyl-reducing and thioester-hydrolysing) (EC 1.3.1.10, 1.3.1.104, 1.3.1.39), encoded by scaffold2_size492260_162.

Subsystem: palmitate biosynthesis I (type I fatty acid synthase)